Pentose phosphate pathway in Corynebacterium bouchesdurhonense SN14
Subsystem of EMBL GEMs Corynebacterium bouchesdurhonense SN14, a genome-scale metabolic model of Corynebacterium bouchesdurhonense SN14. It holds 8 reactions and 7 genes.
The model file names no subsystems; reactions are grouped by the subsystem or pathway that their identifiers have in BiGG, VMH, KEGG or MetaCyc, so a group may be only a fragment of its pathway.

- D-Glucose 6-phosphate + NADP+ <=> 6-phospho-D-glucono-1,5-lactone + H+ + NADPH in the cytosol. Glucose 6-phosphate dehydrogenase (EC 1.1.1.49), encoded by WP_078056736.1.
- 6-phospho-D-glucono-1,5-lactone + H2O => 6-Phospho-D-gluconate + H+ in the cytosol. 6-phosphogluconolactonase (EC 3.1.1.31), encoded by WP_066525375.1.
- 6-Phospho-D-gluconate + NADP+ => CO2 + NADPH + D-Ribulose 5-phosphate in the cytosol. Phosphogluconate dehydrogenase (EC 1.1.1.44), encoded by WP_066525699.1.
- D-Ribulose 5-phosphate <=> D-Xylulose 5-phosphate in the cytosol. Ribulose 5-phosphate 3-epimerase (EC 5.1.3.1), encoded by WP_066525303.1.
- Alpha-D-Ribose 5-phosphate + D-Xylulose 5-phosphate <=> Glyceraldehyde 3-phosphate + Sedoheptulose 7-phosphate in the cytosol. Transketolase (EC 2.2.1.1), encoded by WP_096877759.1.
- Glyceraldehyde 3-phosphate + Sedoheptulose 7-phosphate <=> D-Erythrose 4-phosphate + D-Fructose 6-phosphate in the cytosol. Transaldolase (EC 2.2.1.2), encoded by WP_066525385.1.
- D-Erythrose 4-phosphate + D-Xylulose 5-phosphate <=> D-Fructose 6-phosphate + Glyceraldehyde 3-phosphate in the cytosol. Transketolase (EC 2.2.1.1), encoded by WP_096877759.1.
- Alpha-D-Ribose 5-phosphate <=> D-Ribulose 5-phosphate in the cytosol. Ribose-5-phosphate isomerase (EC 5.3.1.6), encoded by WP_066524626.1.